2025659.0 (lanl/friendlyNets): Lipopolysaccharide biosynthesis
Organism: Bacteroides celer
20 reactions and 17 genes.
The model file names no subsystems; reactions are grouped by the subsystem or pathway that their identifiers have in BiGG, VMH, KEGG or MetaCyc, so a group may be only a fragment of its pathway.

1. phosphoenolpyruvate:D-arabinose-5-phosphate C-(1-carboxyvinyl)transferase (phosphate-hydrolysing, 2-carboxy-2-oxoethyl-forming) (rxn02331_c0), EC 2.5.1.55, 4.1.2.16
   H2O + Phosphoenolpyruvate + D-Arabinose5-phosphate → 3-Deoxy-D-manno-octulosonate8-phosphate + Phosphate  (cytosol)
   Genes: WP_074558494.1

2. 3-Deoxy-D-manno-octulosonate-8-phosphate 8-phosphohydrolase (rxn02404_c0), EC 3.1.3.45
   H2O + 3-Deoxy-D-manno-octulosonate8-phosphate → KDO + Phosphate  (cytosol)
   Genes: WP_074638605.1

3. CTP:3-deoxy-D-manno-octulosonate cytidylyltransferase (rxn02405_c0), EC 2.7.7.38
   CTP + KDO → CMP-KDO + PPi + H+  (cytosol)
   Genes: WP_008777025.1

4. CMP-3-deoxy-D-manno-oct-2-ulosonate:(KDO)-lipid IVA 3-deoxy-D-manno-oct-2-ulosonate transferase (rxn03439_c0), EC 2.4.99.13
   KDO-lipid IV(A) + CMP-KDO ⇌ CMP + H+ + kdo2-lipid iva  (cytosol)
   Genes: WP_074560050.1

5. Endotoxin Synthesis (lauroyl transferase) (rxn06865_c0), EC 2.3.1.-, 2.3.1.241
   kdo2-lipid iva + Dodecanoyl-ACP → Lauroyl-KDO2-lipid IV(A) + ACP  (cytosol)
   Genes: WP_074559138.1

6. Endotoxin Synthesis (myristoyl transferase) (rxn06848_c0), EC 2.3.1.-
   Lauroyl-KDO2-lipid IV(A) + Myristoyl-ACP → kdo2-lipid a + ACP  (cytosol)

7. CMP-3-deoxy-D-manno-oct-2-ulosonate:lipid IVA 3-deoxy-D-manno-oct-2-ulosonate transferase (rxn03182_c0), EC 2.4.99.12
   CMP-KDO + Lipid IV(A) ⇌ CMP + H+ + KDO-lipid IV(A)  (cytosol)
   Genes: WP_074560050.1

8. D-glycero-beta-D-manno-heptose-7-phosphate aldose-ketose-isomerase (rxn03917_c0), EC 5.3.1.28
   Sedoheptulose7-phosphate ⇌ D-Glycero-D-manno-heptose7-phosphate  (cytosol)
   Genes: WP_099147625.1

9. ATP:D-glycero-beta-D-manno-heptose 7-phosphate 1-phosphotransferase (rxn03918_c0), EC 2.7.1.167
   ATP + D-Glycero-D-manno-heptose7-phosphate → D-Glycero-D-manno-heptose1-7-bisphosphate + ADP + H+  (cytosol)

10. D-glycero-beta-D-manno-heptose 1,7-bisphosphate 7-phosphohydrolase (rxn03919_c0), EC 3.1.3.82
   H2O + D-Glycero-D-manno-heptose1-7-bisphosphate → D-Glycero-D-manno-heptose1-phosphate + Phosphate  (cytosol)

11. ATP:D-glycero-beta-D-manno-heptose 1-phosphate adenylyltransferase (rxn03916_c0), EC 2.7.7.70
   ATP + D-Glycero-D-manno-heptose1-phosphate → ADP-D-glycero-D-manno-heptose + PPi  (cytosol)

12. ADP-D-glycero-D-manno-heptose 6-epimerase (rxn03511_c0), EC 5.1.3.20
   ADP-D-glycero-D-manno-heptose → ADP-L-glycero-D-manno-heptose  (cytosol)

13. (R)-3-Hydroxytetradecanoly-[acyl-carrier-protein]:UDP-N-acetyl-glucosamine 3-O-(3-hydroxytetradecanoyl)transferase (rxn06729_c0), EC 2.3.1.129
   UDP-N-acetylglucosamine + H+ + HMA → UDP-3-O-(beta-hydroxymyristoyl)-N-acetylglucosamine + ACP  (cytosol)
   Genes: WP_099146015.1 or WP_004305450.1 or WP_002558672.1 or WP_004304528.1 or WP_099147480.1

14. UDP-3-O-[(3R)-3-hydroxymyristoyl]-N-acetylglucosamine amidohydrolase (rxn03146_c0), EC 3.5.1.108
   UDP-3-O-(beta-hydroxymyristoyl)-N-acetylglucosamine + H2O ⇌ Acetate + UDP-3-O-(beta-hydroxymyristoyl)-D-glucosamine  (cytosol)
   Genes: WP_004304529.1

15. (3R)-3-hydroxymyristoyl-[acyl-carrier protein]:UDP-3-O-[(3R)-3-hydroxymyristoyl]-alpha-D-glucosamine N-acetyltransferase (rxn06723_c0), EC 2.3.1.191
   UDP-3-O-(beta-hydroxymyristoyl)-D-glucosamine + HMA → UDP-2,3-bis(3-hydroxytetradecanoyl)glucosamine + ACP  (cytosol)
   Genes: WP_074706692.1

16. UDP-2,3-bis(3-hydroxytetradecanoyl)glucosamine:2,3-bis-(3-hydroxytetradecanoyl)-alpha-D-glucosaminyl-1-phosphate 2,3-bis(3-hydroxytetradecanoyl)-glucosaminyltransferase (rxn03159_c0), EC 2.4.1.182
   UDP-2,3-bis(3-hydroxytetradecanoyl)glucosamine + Lipid X ⇌ UDP + Lipid A disaccharide  (cytosol)
   Genes: WP_099146484.1

17. ATP:2,3,2',3'-tetrakis(3-hydroxytetradecanoyl)-D-glucosaminyl-beta-D-1,6-glucosaminyl-alpha-phosphate 4-O'-phosphotransferase (rxn03181_c0), EC 2.7.1.130
   Lipid A disaccharide + ATP → Lipid IV(A) + ADP + H+  (cytosol)
   Genes: WP_099146833.1

18. UDP-2,3-bis[(3R)-3-hydroxymyristoyl]-alpha-D-glucosamine 2,3-bis[(3R)-3-hydroxymyristoyl]-beta-D-glucosaminyl 1-phosphate phosphohydrolase (rxn03130_c0), EC 3.6.1.54
   H2O + UDP-2,3-bis(3-hydroxytetradecanoyl)glucosamine → 2 H+ + UMP + Lipid X  (cytosol)
   Genes: WP_004299751.1

19. D-glycero-alpha-D-manno-heptose 7-phosphate aldose-ketose-isomerase (rxn16611_c0), EC 5.3.1.28
   Sedoheptulose7-phosphate ⇌ (5R)-5-[(1R)-1-hydroxy-2-(phosphonatooxy)ethyl]-alpha-D-lyxopyranose  (cytosol)
   Genes: WP_099147625.1

20. ATP:D-glycero-alpha-D-manno-heptose 7-phosphate 1-phosphotransferase (rxn16612_c0), EC 2.7.1.168
   ATP + (5R)-5-[(1R)-1-hydroxy-2-(phosphonatooxy)ethyl]-alpha-D-lyxopyranose → (5R)-5-[(1R)-1-hydroxy-2-(phosphonatooxy)ethyl]-1-O-phosphonato-alpha-D-lyxopyranose + ADP + H+  (cytosol)
   Genes: WP_004303436.1